Model Exported from COBRA Toolbox (gibbslab/GSMs): Transport
Organism: an organism or community that the file does not name
13 reactions.
The model file names no subsystems; reactions are grouped by the subsystem or pathway that their identifiers have in BiGG, VMH, KEGG or MetaCyc, so a group may be only a fragment of its pathway.

- Nitrate [extracellular space] -> Nitrate [cytosol]. RE001, no gene assigned.
- Photon [extracellular space] -> Photon [cytosol]. RE002, no gene assigned.
- Nitrile [extracellular space] -> Nitrile [cytosol]. RE003, no gene assigned.
- Nitrite [extracellular space] -> Nitrite [cytosol]. RE004, no gene assigned.
- CO2 [extracellular space] -> CO2 [cytosol]. RE005, no gene assigned.
- Oxygen [cytosol] -> Oxygen [extracellular space]. RE006, no gene assigned.
- Sulfate [extracellular space] <-> Sulfate [cytosol]. RE007, no gene assigned.
- Hydrogen sulfide [extracellular space] <-> Hydrogen sulfide [cytosol]. RE008, no gene assigned.
- Orthophosphate [extracellular space] <-> Orthophosphate [cytosol]. RE009, no gene assigned.
- H2O [extracellular space] -> H2O [cytosol]. RE010, no gene assigned.
- Selenate [cytosol] -> Selenate [extracellular space]. RE011, no gene assigned.
- NH3 [cytosol] -> NH3 [extracellular space]. RE012, no gene assigned.
- Fe2+ [extracellular space] -> Fe2+ [cytosol]. RE013, no gene assigned.